EMBL GEMs Clostridium saccharolyticum WM1: Cofactor and Prosthetic Group Biosynthesis
Organism: Clostridium saccharolyticum WM1
108 reactions and 84 genes.
The model file names no subsystems; reactions are grouped by the subsystem or pathway that their identifiers have in BiGG, VMH, KEGG or MetaCyc, so a group may be only a fragment of its pathway.

1. S-adenosylmethione:2-demethylmenaquinone methyltransferase
   2-Demethylmenaquinone 8 + S-Adenosyl-L-methionine → S-Adenosyl-L-homocysteine + H+ + Menaquinone 8  (cytosol)
   Genes: WP_013270823.1

2. 4-amino-2-methyl-5-phosphomethylpyrimidine synthetase
   5-amino-1-(5-phospho-D-ribosyl)imidazole + H2O + NAD+ → 4-Amino-2-methyl-5-phosphomethylpyrimidine + 2 Formate + 3 H+ + NADH  (cytosol)
   Genes: WP_013274216.1

3. Phosphomethylpyrimidine kinase, EC 2.7.4.7
   4-Amino-2-methyl-5-phosphomethylpyrimidine + ATP → 2-Methyl-4-amino-5-hydroxymethylpyrimidine diphosphate + ADP  (cytosol)
   Genes: WP_013272781.1 or WP_013274220.1

4. 2-Methyl-4-amino-5-hydroxymethylpyrimidine diphosphatase
   2-Methyl-4-amino-5-hydroxymethylpyrimidine diphosphate + H2O → 4-Amino-2-methyl-5-phosphomethylpyrimidine + H+ + Phosphate  (cytosol)
   Genes: WP_041709290.1

5. Thiamine-phosphate diphosphorylase, EC 2.5.1.3
   2-Methyl-4-amino-5-hydroxymethylpyrimidine diphosphate + 4-Methyl-5-(2-phosphoethyl)-thiazole + H+ → Diphosphate + Thiamin monophosphate  (cytosol)
   Genes: WP_013274219.1 or WP_013274220.1

6. Thiamine-phosphate kinase, EC 2.7.4.16
   ATP + Thiamin monophosphate → ADP + Thiamine diphosphate  (cytosol)
   Genes: WP_013271603.1

7. Acidphosphatase, EC 3.1.3.2
   2 H2O + Thiamine diphosphate → H+ + 2 Phosphate + Thiamin  (cytosol)

8. Biotin synthase, EC 2.8.1.6
   Dethiobiotin + 2 Sulfur ⇌ Biotin + Hydrogen sulfide  (cytosol)
   Genes: WP_013274476.1

9. 3,4-Dihydroxy-2-butanone-4-phosphate synthase, EC 4.1.99.12
   D-Ribulose 5-phosphate → 3,4-dihydroxy-2-butanone 4-phosphate + Formate + H+  (cytosol)
   Genes: WP_013273783.1

10. Riboflavin synthase, EC 2.5.1.78
   4-(1-D-Ribitylamino)-5-aminouracil + 3,4-dihydroxy-2-butanone 4-phosphate → 6,7-Dimethyl-8-(1-D-ribityl)lumazine + 2 H2O + Phosphate  (cytosol)
   Genes: WP_013273782.1 or (WP_013273782.1 and WP_013273784.1)

11. Riboflavin synthase, EC 2.5.1.9
   2 6,7-Dimethyl-8-(1-D-ribityl)lumazine → 4-(1-D-Ribitylamino)-5-aminouracil + Riboflavin  (cytosol)
   Genes: WP_013273782.1 or (WP_013273782.1 and WP_013273784.1)

12. Riboflavin kinase, EC 2.7.1.26
   ATP + Riboflavin → ADP + FMN + H+  (cytosol)
   Genes: WP_013273596.1

13. FMN adenylyltransferase, EC 2.7.7.2
   ATP + FMN + H+ → FAD + Diphosphate  (cytosol)
   Genes: WP_013273596.1

14. FMN reductase, EC 1.5.1.42
   FMN + H+ + NADH → Reduced FMN + NAD+  (cytosol)
   Genes: WP_013273320.1

15. Dihydrofolate synthase, EC 6.3.2.17
   ATP + Dihydropteroate + L-Glutamate → ADP + 7,8-Dihydrofolate + H+ + Phosphate  (cytosol)
   Genes: WP_013271849.1 or WP_013272244.1

16. Dihydrofolate reductase, EC 1.5.1.3
   7,8-Dihydrofolate + H+ + NADPH ⇌ NADP+ + 5,6,7,8-Tetrahydrofolate  (cytosol)
   Genes: WP_013273555.1 or WP_013274511.1

17. Erythrose 4-phosphate dehydrogenase, EC 1.2.1.72
   D-Erythrose 4-phosphate + H2O + NAD+ ⇌ 4-Phospho-D-erythronate + 2 H+ + NADH  (cytosol)

18. Erythronate 4-phosphate (4per) dehydrogenase, EC 1.1.1.290
   4-Phospho-D-erythronate + NAD+ ⇌ H+ + NADH + 2-Oxo-3-hydroxy-4-phosphobutanoate  (cytosol)

19. O-Phospho-4-hydroxy-L-threonine:2-oxoglutarate aminotransferase, EC 2.6.1.52
   L-Glutamate + 2-Oxo-3-hydroxy-4-phosphobutanoate ⇌ 2-Oxoglutarate + O-Phospho-4-hydroxy-L-threonine  (cytosol)
   Genes: WP_013274242.1

20. 4-Hydroxy-L-threonine synthase, EC 4.2.3.1
   H2O + O-Phospho-4-hydroxy-L-threonine → 4-Hydroxy-L-threonine + Phosphate  (cytosol)
   Genes: WP_013271198.1

21. 4-Hydroxy-L-threonine kinase, EC 2.7.1
   4-Hydroxy-L-threonine + ATP → ADP + H+ + O-Phospho-4-hydroxy-L-threonine  (cytosol)

22. Pyridoxine 5'-phosphate synthase
   1-deoxy-D-xylulose 5-phosphate + NAD+ + O-Phospho-4-hydroxy-L-threonine → CO2 + H+ + 2 H2O + NADH + Pyridoxine 5'-phosphate + Phosphate  (cytosol)
   Genes: WP_013274207.1

23. Pyridoxine 5-phosphate phosphatase, EC 3.1.3.74
   H2O + Pyridoxine 5'-phosphate → Phosphate + Pyridoxine  (cytosol)
   Genes: WP_013270921.1 or WP_049791717.1

24. Pyridoxine kinase, EC 2.7.1.35
   ATP + Pyridoxine → ADP + H+ + Pyridoxine 5'-phosphate  (cytosol)
   Genes: WP_013272781.1

25. Glutathione oxidoreductase, EC 1.8.1.7
   Oxidized glutathione + H+ + NADPH ⇌ 2 Reduced glutathione + NADP+  (cytosol)

26. GTP cyclohydrolase I, EC 3.5.4.16
   GTP + H2O → 2-Amino-4-hydroxy-6-(erythro-1,2,3-trihydroxypropyl)dihydropteridine triphosphate + Formate + H+  (cytosol)

27. Dihydroneopterin triphosphate pyrophosphatase, EC 3.6.1.67
   2-Amino-4-hydroxy-6-(erythro-1,2,3-trihydroxypropyl)dihydropteridine triphosphate + H2O → Dihydroneopterin monophosphate + H+ + Diphosphate  (cytosol)
   Genes: WP_013271778.1 or WP_013272560.1 or WP_013273559.1

28. Dihydroneopterin monophosphate dephosphorylase, EC 3.6.1.-
   Dihydroneopterin monophosphate + H2O → Dihydroneopterin + Phosphate  (cytosol)
   Genes: WP_013271778.1 or WP_013273559.1 or WP_013274157.1

29. GTP cyclohydrolase II (25drapp), EC 3.5.4.25
   GTP + 3 H2O → 2,5-Diamino-6-(ribosylamino)-4-(3H)-pyrimidinone 5'-phosphate + Formate + 2 H+ + Diphosphate  (cytosol)
   Genes: WP_013273783.1

30. Diaminohydroxyphosphoribosylaminopryrimidine deaminase (25drapp), EC 3.5.4.26
   2,5-Diamino-6-(ribosylamino)-4-(3H)-pyrimidinone 5'-phosphate + H+ + H2O → 5-Amino-6-(5'-phosphoribosylamino)uracil + Ammonium  (cytosol)
   Genes: WP_013273785.1

31. 5-amino-6-(5-phosphoribosylamino)uracil reductase, EC 1.1.1.193
   5-Amino-6-(5'-phosphoribosylamino)uracil + H+ + NADPH → 5-Amino-6-(5'-phosphoribitylamino)uracil + NADP+  (cytosol)
   Genes: WP_013273785.1

32. Pyrimidine phosphatase, EC 3.1.3.-
   5-Amino-6-(5'-phosphoribitylamino)uracil + H2O → 4-(1-D-Ribitylamino)-5-aminouracil + Phosphate  (cytosol)

33. GTP diphosphokinase, EC 2.7.6.5
   ATP + GTP → AMP + Guanosine 3'-diphosphate 5'-triphosphate + H+  (cytosol)
   Genes: WP_013272825.1 or WP_013274185.1

34. Guanosine-5'-triphosphate,3'-diphosphate diphosphatase, EC 3.6.1.40
   Guanosine 3'-diphosphate 5'-triphosphate + H2O → H+ + Phosphate + Guanosine 3',5'-bis(diphosphate)  (cytosol)

35. Guanosine-3',5'-bis(diphosphate) 3'-diphosphatase, EC 3.1.7.2
   H2O + Guanosine 3',5'-bis(diphosphate) → GDP + Diphosphate  (cytosol)
   Genes: WP_013274419.1

36. Hydroxyethylthiazole kinase, EC 2.7.1.50
   4-Methyl-5-(2-hydroxyethyl)-thiazole + ATP → 4-Methyl-5-(2-phosphoethyl)-thiazole + ADP + H+  (cytosol)
   Genes: WP_013274218.1

37. Hydroxymethylpyrimidine kinase (ATP), EC 2.7.1.49
   4-Amino-5-hydroxymethyl-2-methylpyrimidine + ATP → 4-Amino-2-methyl-5-phosphomethylpyrimidine + ADP + H+  (cytosol)
   Genes: WP_013272781.1 or WP_013274220.1

38. Isochorismate synthase, EC 5.4.4.2
   Chorismate ⇌ Isochorismate  (cytosol)

39. Isochorismatase, EC 3.3.2.1
   H2O + Isochorismate → 2,3-Dihydro-2,3-dihydroxybenzoate + Pyruvate  (cytosol)

40. 2,3-dihydro-2,3-dihydroxybenzoate dehydrogenase, EC 1.3.1.28
   2,3-Dihydro-2,3-dihydroxybenzoate + NAD+ ⇌ 2,3-Dihydroxybenzoate + H+ + NADH  (cytosol)
   Genes: WP_013273686.1

41. 2,3-dihydroxybenzoate adenylate synthase, EC 2.7.7.58
   2,3-Dihydroxybenzoate + ATP + H+ → (2,3-Dihydroxybenzoyl)adenylate + Diphosphate  (cytosol)

42. Enterochelin synthase
   3 (2,3-Dihydroxybenzoyl)adenylate + 3 L-seryl-AMP → 6 AMP + Enterochelin + 6 H+  (cytosol)

43. 1-deoxy-D-xylulose 5-phosphate synthase, EC 2.2.1.7
   Glyceraldehyde 3-phosphate + H+ + Pyruvate → CO2 + 1-deoxy-D-xylulose 5-phosphate  (cytosol)
   Genes: WP_013273835.1

44. 1-deoxy-D-xylulose reductoisomerase, EC 1.1.1.267
   1-deoxy-D-xylulose 5-phosphate + H+ + NADPH → 2-C-methyl-D-erythritol 4-phosphate + NADP+  (cytosol)
   Genes: WP_013272530.1

45. 2-C-methyl-D-erythritol 4-phosphate cytidylyltransferase, EC 2.7.7.60
   2-C-methyl-D-erythritol 4-phosphate + CTP + H+ → 4-(cytidine 5'-diphospho)-2-C-methyl-D-erythritol + Diphosphate  (cytosol)
   Genes: WP_013271352.1

46. 4-(cytidine 5'-diphospho)-2-C-methyl-D-erythritol kinase, EC 2.7.1.148
   4-(cytidine 5'-diphospho)-2-C-methyl-D-erythritol + ATP → 2-phospho-4-(cytidine 5'-diphospho)-2-C-methyl-D-erythritol + ADP + H+  (cytosol)
   Genes: WP_013271253.1

47. 2-C-methyl-D-erythritol 2,4-cyclodiphosphate synthase, EC 4.6.1.12
   2-phospho-4-(cytidine 5'-diphospho)-2-C-methyl-D-erythritol → 2-C-methyl-D-erythritol 2,4-cyclodiphosphate + CMP  (cytosol)
   Genes: WP_013271993.1

48. 2C-methyl-D-erythritol 2,4 cyclodiphosphate dehydratase
   2-C-methyl-D-erythritol 2,4-cyclodiphosphate + NADH → 1-hydroxy-2-methyl-2-(E)-butenyl 4-diphosphate + H2O + NAD+  (cytosol)
   Genes: WP_013272185.1 or WP_013272532.1

49. 1-hydroxy-2-methyl-2-(E)-butenyl 4-diphosphate reductase (dmpp), EC 1.17.1.2
   H+ + 1-hydroxy-2-methyl-2-(E)-butenyl 4-diphosphate + NADH → Dimethylallyl diphosphate + H2O + NAD+  (cytosol)
   Genes: WP_013271674.1

50. Dimethylallyltranstransferase, EC 2.5.1.1
   Dimethylallyl diphosphate + Isopentenyl diphosphate → Geranyl diphosphate + Diphosphate  (cytosol)
   Genes: WP_013274804.1 or WP_041708673.1

51. Geranyltranstransferase, EC 2.5.1.10
   Geranyl diphosphate + Isopentenyl diphosphate → Farnesyl diphosphate + Diphosphate  (cytosol)
   Genes: WP_013271634.1 or WP_013274804.1 or WP_041708673.1

52. Octaprenyl pyrophosphate synthase, EC 2.5.1.90
   Farnesyl diphosphate + 5 Isopentenyl diphosphate → All-trans-Octaprenyl diphosphate + 5 Diphosphate  (cytosol)
   Genes: WP_013274804.1

53. 1,4-dihydroxy-2-naphthoate octaprenyltransferase, EC 2.5.1.74
   1,4-Dihydroxy-2-naphthoate + H+ + All-trans-Octaprenyl diphosphate → 2-Demethylmenaquinol 8 + CO2 + Diphosphate  (cytosol)
   Genes: WP_013274808.1 and WP_013274809.1

54. Undecaprenyl diphosphate synthase, EC 2.5.1, 2.5.1.31, 2.5.1.
   Farnesyl diphosphate + 8 Isopentenyl diphosphate → 8 Diphosphate + Undecaprenyl diphosphate  (cytosol)
   Genes: WP_013271634.1 or WP_013272528.1

55. 1-hydroxy-2-methyl-2-(E)-butenyl 4-diphosphate reductase (ipdp), EC 1.17.1.2
   H+ + 1-hydroxy-2-methyl-2-(E)-butenyl 4-diphosphate + NADH → H2O + Isopentenyl diphosphate + NAD+  (cytosol)
   Genes: WP_013271674.1

56. Thiazole phosphate synthesis
   ATP + L-Cysteine + 1-deoxy-D-xylulose 5-phosphate + L-Tyrosine → 4-Methyl-5-(2-phosphoethyl)-thiazole + L-Alanine + AMP + CO2 + H+ + H2O + Diphosphate + 4-Hydroxy-benzyl alcohol  (cytosol)
   Genes: WP_013273054.1 or (WP_013271603.1 and WP_013273199.1)

57. Alanine transaminase
   L-Alanine + Pyridoxal 5'-phosphate → Pyridoxamine 5'-phosphate + Pyruvate  (cytosol)
   Genes: WP_013271378.1

58. Hypothetical enyme, EC 3.1.3.74
   H2O + Pyridoxamine 5'-phosphate → Phosphate + Pyridoxamine  (cytosol)
   Genes: WP_049791717.1

59. Pyridoxamine kinase, EC 2.7.1.35
   ATP + Pyridoxamine → ADP + H+ + Pyridoxamine 5'-phosphate  (cytosol)
   Genes: WP_013272781.1

60. Pyridoxamine 5'-phosphate oxidase, EC 1.4.3.5
   H2O + O2 + Pyridoxamine 5'-phosphate → Hydrogen peroxide + Ammonium + Pyridoxal 5'-phosphate  (cytosol)

61. D-alanine transaminase
   D-Alanine + Pyridoxal 5'-phosphate → Pyridoxamine 5'-phosphate + Pyruvate  (cytosol)
   Genes: WP_013271378.1

62. Pyridoxal 5-phosphate phosphatase, EC 3.1.3.74
   H2O + Pyridoxal 5'-phosphate → Phosphate + Pyridoxal  (cytosol)
   Genes: WP_013270921.1 or WP_013272947.1 or WP_041709290.1 or WP_049791717.1

63. Pyridoxal kinase, EC 2.7.1.35
   ATP + Pyridoxal → ADP + H+ + Pyridoxal 5'-phosphate  (cytosol)
   Genes: WP_013272781.1

64. Lipoate-ATP adenylate transferase, EC 2.7.7.63
   ATP + Lipoate → Lipoyl-AMP + Diphosphate  (cytosol)
   Genes: WP_013272218.1

65. Lipoyl-adenylate protein ligase
   Lipoyl-AMP → AMP + Lipoate (protein bound)  (cytosol)
   Genes: WP_013272218.1

66. 3-methyl-2-oxobutanoate hydroxymethyltransferase, EC 2.1.2.11
   3-Methyl-2-oxobutanoate + H2O + 5,10-Methylenetetrahydrofolate → 2-Dehydropantoate + 5,6,7,8-Tetrahydrofolate  (cytosol)

67. 2-dehydropantoate 2-reductase, EC 1.1.1.169
   2-Dehydropantoate + H+ + NADPH → NADP+ + (R)-Pantoate  (cytosol)
   Genes: WP_013272871.1 or WP_013273666.1

68. Pantothenate synthase, EC 6.3.2.1
   Beta-Alanine + ATP + (R)-Pantoate → AMP + H+ + (R)-Pantothenate + Diphosphate  (cytosol)
   Genes: WP_013271672.1

69. Pantothenate kinase, EC 2.7.1.33
   ATP + (R)-Pantothenate → D-4'-Phosphopantothenate + ADP + H+  (cytosol)
   Genes: WP_013272629.1 or WP_013273005.1 or WP_013274836.1

70. Phosphopantothenate-cysteine ligase, EC 6.3.2.5
   D-4'-Phosphopantothenate + CTP + L-Cysteine → N-((R)-4-Phosphopantothenoyl)-L-cysteine + CMP + H+ + Diphosphate  (cytosol)
   Genes: WP_013273004.1

71. Phosphopantothenoylcysteine decarboxylase, EC 4.1.1.36
   N-((R)-4-Phosphopantothenoyl)-L-cysteine + H+ → CO2 + Pantetheine 4'-phosphate  (cytosol)
   Genes: WP_013273004.1

72. Pantetheine-phosphate adenylyltransferase, EC 2.7.7.3
   ATP + H+ + Pantetheine 4'-phosphate → Dephospho-CoA + Diphosphate  (cytosol)
   Genes: WP_013272632.1

73. Dephospho-CoA kinase, EC 2.7.1.24
   ATP + Dephospho-CoA → ADP + CoA + H+  (cytosol)
   Genes: WP_013272553.1

74. NAD diphosphatase, EC 3.6.1.9
   H2O + NAD+ → AMP + 2 H+ + NMN  (cytosol)
   Genes: WP_013271822.1 or WP_013273912.1 or WP_013274834.1

75. Nicotinamide-nucleotide adenylyltransferase, EC 2.7.7.18
   ATP + H+ + NMN → NAD+ + Diphosphate  (cytosol)
   Genes: WP_013272672.1

76. NAD kinase, EC 2.7.1.23
   ATP + NAD+ → ADP + H+ + NADP+  (cytosol)
   Genes: WP_013273833.1

77. NAD synthase (nh3), EC 6.3.1.5
   ATP + Deamino-NAD+ + Ammonium → AMP + H+ + NAD+ + Diphosphate  (cytosol)
   Genes: WP_013273153.1

78. Nicotinamidase, EC 3.5.1.19
   H2O + Nicotinamide → Nicotinate + Ammonium  (cytosol)
   Genes: WP_013272348.1

79. Naphthoate synthase, EC 4.1.3.36
   O-Succinylbenzoyl-CoA → CoA + 1,4-Dihydroxy-2-naphthoate  (cytosol)

80. Octanoate non-lipoylated apo domain ligase
   ATP + H+ + Octanoate (n-C8:0) → AMP + Octanoate (protein bound) + Diphosphate  (cytosol)
   Genes: WP_013272218.1

81. Lipoate synthase
   [4Fe-4S] iron-sulfur cluster + 2 S-Adenosyl-L-methionine + H+ + NAD+ + Octanoate (protein bound) → [2Fe-2S] iron-sulfur cluster + 2 5'-Deoxyadenosine + 2 Fe2+ + Lipoate (protein bound) + 2 L-Methionine + NADH  (cytosol)

82. Biotin synthase
   [2Fe-2S] iron-sulfur cluster + S-Adenosyl-L-methionine + Dethiobiotin → [2Fe-1S] desulfurated iron-sulfur cluster + Biotin + 5'-Deoxyadenosine + H+ + L-Methionine  (cytosol)

83. ISC [2Fe-2S] regeneration
   [2Fe-1S] desulfurated iron-sulfur cluster + IscS with bound sulfur + IscU scaffold protein → 4 H+ + IscS sulfur acceptor protein + IscU with bound [2Fe-2S] cluster  (cytosol)
   Genes: (WP_013271602.1 and WP_013273893.1) or (WP_013273893.1 and WP_013273894.1)

84. ISC Cysteine desulfuration
   L-Cysteine + IscS sulfur acceptor protein → L-Alanine + IscS with bound sulfur  (cytosol)
   Genes: WP_013271602.1 or WP_013273894.1

85. ISC [2Fe-2S] Synthesis II
   FADH2 + 2 Fe2+ + 2 IscS with bound sulfur + IscU with bound [2Fe-2S] cluster → FAD + 6 H+ + 2 IscS sulfur acceptor protein + IscU with two bound [2Fe-2S] clusters  (cytosol)
   Genes: (WP_013271602.1 and WP_013273893.1) or (WP_013273893.1 and WP_013273894.1)

86. ISC [4Fe-4S] Reduction
   FADH2 + 2 H+ + IscU with two bound [2Fe-2S] clusters → FAD + IscU with bound [4Fe-4S] cluster  (cytosol)
   Genes: WP_013273893.1 or (WP_013271602.1 and WP_013273893.1) or (WP_013273893.1 and WP_013273894.1)

87. ISC [4Fe-4S] Transfer
   4 H+ + IscU with bound [4Fe-4S] cluster → [4Fe-4S] iron-sulfur cluster + IscU scaffold protein  (cytosol)
   Genes: (WP_013271602.1 and WP_013273893.1) or (WP_013273893.1 and WP_013273894.1)

88. Iron-sulfur cluster damage (peroxide, spontaneous)
   2 [4Fe-4S] iron-sulfur cluster + 2 H+ + Hydrogen peroxide → 2 [3Fe-4S] damaged iron-sulfur cluster + 2 Fe3+ + 2 H2O  (cytosol)
   Genes: none (spontaneous)

89. Iron-sulfur cluster repair
   [3Fe-4S] damaged iron-sulfur cluster + Fe2+ → [4Fe-4S] iron-sulfur cluster  (cytosol)
   Genes: WP_013270818.1

90. ISC [2Fe-2S] Transfer
   4 H+ + IscU with bound [2Fe-2S] cluster → [2Fe-2S] iron-sulfur cluster + IscU scaffold protein  (cytosol)
   Genes: (WP_013271602.1 and WP_013273893.1) or (WP_013273893.1 and WP_013273894.1)

91. 5'-deoxyadenosine nuclosidase
   5'-Deoxyadenosine + H2O → 5'-deoxyribose + Adenine  (cytosol)

92. Ferrochelatase, EC 4.99.1.1
   Fe2+ + Protoporphyrin → 2 H+ + Protoheme  (cytosol)

93. Sirohydrochlorin ferrochelatase, EC 4.99.1.4
   Fe2+ + Sirohydrochlorin → 3 H+ + Siroheme  (cytosol)
   Genes: WP_013273698.1

94. Ribosylnicotinamide kinase, EC 2.7.1.22
   ATP + N Ribosylnicotinamide C11H15N2O5 → ADP + H+ + NMN  (cytosol)
   Genes: WP_013274492.1

95. (L-seryl)adenylate synthase
   ATP + H+ + L-Serine ⇌ Diphosphate + L-seryl-AMP  (cytosol)
   Genes: WP_013273267.1

96. Coproporphyrinogen oxidase (O2 required), EC 1.3.3.3
   Coproporphyrinogen III + 2 H+ + O2 → 2 CO2 + 2 H2O + Protoporphyrinogen IX  (cytosol)
   Genes: WP_013274183.1

97. Protoporphyrinogen oxidase (aerobic), EC 1.3.3.4
   1.5 O2 + Protoporphyrinogen IX → 3 H2O + Protoporphyrin  (cytosol)
   Genes: WP_013271166.1 or WP_013272534.1

98. Protoporphyrinogen oxidase (anaerobic), EC 1.3.3.4
   3 Fumarate + Protoporphyrinogen IX → Protoporphyrin + 3 Succinate  (cytosol)
   Genes: WP_013272534.1

99. Oxygen Independent coproporphyrinogen-III oxidase, EC 1.3.99.22
   2 S-Adenosyl-L-methionine + Coproporphyrinogen III → 2 CO2 + 2 5'-Deoxyadenosine + 2 L-Methionine + Protoporphyrinogen IX  (cytosol)
   Genes: WP_013271082.1

100. Glutamate-1-semialdehyde aminotransferase, EC 5.4.3.8
   L-Glutamate 1-semialdehyde ⇌ 5-Amino-4-oxopentanoate  (cytosol)
   Genes: WP_013273695.1

101. Porphobilinogen synthase, EC 4.2.1.24
   2 5-Amino-4-oxopentanoate → H+ + 2 H2O + Porphobilinogen  (cytosol)
   Genes: WP_013272382.1

102. Hydroxymethylbilane synthase, EC 4.3.1.8
   H2O + 4 Porphobilinogen → Hydroxymethylbilane + 4 Ammonium  (cytosol)
   Genes: WP_013273697.1

103. Uroporphyrinogen-III synthase, EC 4.2.1.75
   Hydroxymethylbilane → H2O + Uroporphyrinogen III  (cytosol)
   Genes: WP_013273696.1

104. Uroporphyrinogen methyltransferase, EC 2.1.1.107
   2 S-Adenosyl-L-methionine + Uroporphyrinogen III → 2 S-Adenosyl-L-homocysteine + Dihydrosirohydrochlorin + H+  (cytosol)
   Genes: WP_013273696.1 or WP_013273698.1

105. Sirohydrochlorin dehydrogenase (NAD), EC 1.3.1.76
   Dihydrosirohydrochlorin + NAD+ → H+ + NADH + Sirohydrochlorin  (cytosol)
   Genes: WP_013273698.1

106. Uroporphyrinogen decarboxylase (uroporphyrinogen III), EC 4.1.1.37
   4 H+ + Uroporphyrinogen III → 4 CO2 + Coproporphyrinogen III  (cytosol)

107. Glutamyl-tRNA reductase, EC 1.2.1.70
   L-Glutamyl-tRNA(Glu) + H+ + NADPH → L-Glutamate 1-semialdehyde + NADP+ + TRNA (Glu)  (cytosol)
   Genes: WP_013273699.1

108. Glutamyl-tRNA synthetase, EC 6.1.1.24
   ATP + L-Glutamate + TRNA (Glu) → AMP + L-Glutamyl-tRNA(Glu) + Diphosphate  (cytosol)
   Genes: WP_013272007.1